A KEGG organism pathway
Organism: Methanococcus maripaludis C7 (Prokaryotes > Archaea > Methanobacteriota > Methanococcus)
Projected from a reference pathway through KEGG orthologs, so not all of it need apply to this organism.

[Reaction sequence 1]
1. D-Fructose 6-phosphate => D-Glucosamine 6-phosphate. L-Glutamine + D-Fructose 6-phosphate <=> L-Glutamate + D-Glucosamine 6-phosphate (R00768, EC 2.6.1.16). Catalysed by glutamine---fructose-6-phosphate transaminase (isomerizing): MmarC7_0953.
2. D-Glucosamine 6-phosphate => alpha-D-Glucosamine 1-phosphate. alpha-D-Glucosamine 1-phosphate <=> D-Glucosamine 6-phosphate (R02060, EC 5.4.2.10). Catalysed by phosphoglucosamine mutase: MmarC7_0330.
3. alpha-D-Glucosamine 1-phosphate => N-Acetyl-alpha-D-glucosamine 1-phosphate. Acetyl-CoA + alpha-D-Glucosamine 1-phosphate <=> CoA + N-Acetyl-alpha-D-glucosamine 1-phosphate (R05332, EC 2.3.1.157). Catalysed by UDP-N-acetylglucosamine diphosphorylase / glucose-1-phosphate thymidylyltransferase / UDP-N-acetylgalactosamine diphosphorylase / glucosamine-1-phosphate N-acetyltransferase / galactosamine-1-phosphate N-acetyltransferase: MmarC7_0329.
4. N-Acetyl-alpha-D-glucosamine 1-phosphate => UDP-N-acetyl-alpha-D-glucosamine. UTP + N-Acetyl-alpha-D-glucosamine 1-phosphate <=> Diphosphate + UDP-N-acetyl-alpha-D-glucosamine (R00416, EC 2.7.7.23). Catalysed by UDP-N-acetylglucosamine diphosphorylase / glucose-1-phosphate thymidylyltransferase / UDP-N-acetylgalactosamine diphosphorylase / glucosamine-1-phosphate N-acetyltransferase / galactosamine-1-phosphate N-acetyltransferase: MmarC7_0329.

[Reaction sequence 2]
1. D-Fructose 6-phosphate <=> D-Mannose 6-phosphate. D-Mannose 6-phosphate <=> D-Fructose 6-phosphate (R00772, EC 5.3.1.8). Catalysed by mannose-1-phosphate guanylyltransferase / mannose-6-phosphate isomerase: MmarC7_0332.
2. D-Mannose 6-phosphate <=> D-Mannose 1-phosphate (R01818, EC 5.4.2.8). Catalysed by phosphomannomutase: MmarC7_0617.
3. D-Mannose 1-phosphate => GDP-mannose. GTP + D-Mannose 1-phosphate <=> Diphosphate + GDP-mannose (R00885, EC 2.7.7.13). Catalysed by mannose-1-phosphate guanylyltransferase / mannose-6-phosphate isomerase: MmarC7_0332.

[Reaction sequence 3]
1. GDP-mannose => GDP-4-dehydro-6-deoxy-D-mannose. GDP-mannose <=> GDP-4-dehydro-6-deoxy-D-mannose + H2O (R00888, EC 4.2.1.47). Catalysed by GDPmannose 4,6-dehydratase: MmarC7_0340.
2. GDP-4-dehydro-6-deoxy-D-mannose => GDP-L-fucose. GDP-L-fucose + NADP+ <=> GDP-4-dehydro-6-deoxy-D-mannose + NADPH + H+ (R05692, EC 1.1.1.271). Catalysed by GDP-L-fucose synthase: MmarC7_0339.

[Reaction sequence 4]
1. UDP-N-acetyl-alpha-D-glucosamine <=> UDP-N-acetyl-D-mannosamine (R00420, EC 5.1.3.14). Catalysed by UDP-N-acetylglucosamine 2-epimerase (non-hydrolysing): MmarC7_1732.
2. UDP-N-acetyl-D-mannosamine => UDP-N-acetyl-D-mannosaminouronate. UDP-N-acetyl-D-mannosamine + 2 NAD+ + H2O <=> UDP-N-acetyl-D-mannosaminouronate + 2 NADH + 2 H+ (R03317, EC 1.1.1.336). Catalysed by UDP-N-acetyl-D-mannosaminuronic acid dehydrogenase: MmarC7_1733.

[Reaction sequence 5 (genes listed for only part of it)]
1. D-Fructose 6-phosphate => D-Glucosamine 6-phosphate. Reaction R00768 (MmarC7_0953), as in step 1 of reaction sequence 1.
2. D-Glucosamine 6-phosphate <=> D-Galactosamine 6-phosphate. Reaction R12220. No gene is listed for this step.
3. D-Galactosamine 6-phosphate => alpha-D-Galactosamine 1-phosphate. Reaction R12221. No gene is listed for this step.
4. alpha-D-Galactosamine 1-phosphate => N-Acetyl-alpha-D-galactosamine 1-phosphate. Acetyl-CoA + alpha-D-Galactosamine 1-phosphate <=> CoA + N-Acetyl-alpha-D-galactosamine 1-phosphate (R12242, EC 2.3.1.276). Catalysed by UDP-N-acetylglucosamine diphosphorylase / glucose-1-phosphate thymidylyltransferase / UDP-N-acetylgalactosamine diphosphorylase / glucosamine-1-phosphate N-acetyltransferase / galactosamine-1-phosphate N-acetyltransferase: MmarC7_0329.
5. N-Acetyl-alpha-D-galactosamine 1-phosphate => UDP-N-acetyl-D-galactosamine. UTP + N-Acetyl-alpha-D-galactosamine 1-phosphate <=> Diphosphate + UDP-N-acetyl-D-galactosamine (R10183, EC 2.7.7.83). Catalysed by UDP-N-acetylglucosamine diphosphorylase / glucose-1-phosphate thymidylyltransferase / UDP-N-acetylgalactosamine diphosphorylase / glucosamine-1-phosphate N-acetyltransferase / galactosamine-1-phosphate N-acetyltransferase: MmarC7_0329.

[Further reactions]
  D-Glucose 1-phosphate => dTDP-glucose. dTTP + D-Glucose 1-phosphate <=> Diphosphate + dTDP-glucose (R02328, EC 2.7.7.24). Catalysed by UDP-N-acetylglucosamine diphosphorylase / glucose-1-phosphate thymidylyltransferase / UDP-N-acetylgalactosamine diphosphorylase / glucosamine-1-phosphate N-acetyltransferase / galactosamine-1-phosphate N-acetyltransferase: MmarC7_0329.
  D-Glucose 1-phosphate => UDP-glucose. UTP + D-Glucose 1-phosphate <=> Diphosphate + UDP-glucose (R00289, EC 2.7.7.9). Catalysed by UTP--glucose-1-phosphate uridylyltransferase: MmarC7_0343.
  UDP-glucose => UDP-glucuronate. UDP-glucose + H2O + 2 NAD+ <=> UDP-glucuronate + 2 NADH + 2 H+ (R00286, EC 1.1.1.22). Catalysed by UDPglucose 6-dehydrogenase: MmarC7_1350.
  UDP-glucose <=> UDP-alpha-D-galactose (R00291, EC 5.1.3.2). Catalysed by UDP-glucose 4-epimerase: MmarC7_0342.
  alpha-D-Glucose 6-phosphate <=> D-Fructose 6-phosphate (R13199, EC 5.3.1.9). Catalysed by glucose-6-phosphate isomerase: MmarC7_0540.

The pathway described above: Biosynthesis of nucleotide sugars - Methanococcus maripaludis C7
KEGG pathway mmz01250
Class: Pathway map

[Modules complete in this genome]
  UDP-GlcNAc biosynthesis, prokaryotes, Fru-6P => UDP-GlcNAc (M00909)
  GDP-L-Fuc biosynthesis, GDP-Man => GDP-L-Fuc (M01016)
  UDP-ManNAcA biosynthesis, UDP-GlcNAc => UDP-ManNAcA (M01014)
  GDP-Man biosynthesis, Fru-6P => GDP-Man (M01000)
